One subsystem of Path2Models BMID000000140907, a genome-scale metabolic model of Pedobacter heparinus (strain ATCC 13125 / DSM 2366 / NCIB 9290): 1 reaction and 4 genes.
The model assigns no subsystems; reactions are grouped by the KEGG pathway of their KEGG reaction, so a group may be only a fragment of its pathway. Arrows are two-way because the pipeline did not curate directions.

1. Acetyl-CoA:carbon-dioxide ligase (ADP-forming), EC 6.4.1.2
   H(+) + malonyl-CoA(5-) + ADP + phosphate ⇌ acetyl-CoA(4-) + ATP + bicarbonate  (intracellular)
   Genes: Phep_0580 or Phep_1414 or Phep_3818 or Phep_3819

Subsystem: Aflatoxin biosynthesis